1-Acyl-sn-glycero-3-phosphoglycerol (N-C18:0) metabolism (SMP0698664)

Organism: Morganella morganii subsp. morganii KT
Category: Metabolite Pathway / Metabolic
Propagated by homology from SMP0653507

Summary
The metabolism of 1-Acyl-sn-glycero-3-phosphoethanolamine compounds represents a tightly coordinated sequence of biosynthetic and degradative processes that connect lipid metabolism with central carbon pathways such as glycolysis. The pathway typically begins with the formation of glycerol 3-phosphate, generated through the NADPH-dependent reduction of dihydroxyacetone phosphate (DHAP) by glycerol-3-phosphate dehydrogenase, linking the lipid pathway to glycolytic intermediates. This glycerol 3-phosphate then serves as a foundational scaffold for phospholipid biosynthesis. In the first acylation step, glycerol-3-phosphate acyltransferase transfers an acyl group from a corresponding acyl-CoA (such as lauroyl-, myristoyl-, or palmitoyl-CoA) to the sn-1 position, producing a lysophosphatidic acid (LysoPA) species. A second acyl chain, typically unsaturated, is added at the sn-2 position by 1-acylglycerol-3-phosphate O-acyltransferase, forming a fully acylated phosphatidic acid (PA). This PA is then activated by CDP-diglyceride synthetase using cytidine triphosphate (CTP) to yield CDP-diacylglycerol (CDP-DG), a key intermediate in the biosynthesis of phospholipids. Through the action of phosphatidylserine synthase, L-serine is incorporated to form phosphatidylserine (PS), which is subsequently decarboxylated by phosphatidylserine decarboxylase to produce phosphatidylethanolamine (PE). This PE can then undergo N-acylation of its ethanolamine headgroup, catalyzed by phospholipase A1, which transfers an additional acyl group (often saturated) from an acyl-CoA to form 1-Acyl-sn-glycero-3-phosphoethanolamine (N-acyl-PE). At this point, the N-acyl-PE molecule may function as a membrane-associated signaling or structural lipid. However, it can also be routed back into central metabolism. Glycerophosphoryl diester phosphodiesterase hydrolyzes the compound to yield 1-acyl-sn-glycerol 3-phosphate, ethanolamine, and a proton. The liberated ethanolamine is further catabolized by ethanolamine ammonia-lyase, which converts it into acetaldehyde and ammonia. Acetaldehyde is then oxidized by acetaldehyde dehydrogenase in the presence of NAD⁺ and Coenzyme A to form acetyl-CoA, a core metabolic intermediate that feeds directly into the TCA cycle or glycolysis via the acetyl-CoA.